Cardiolipin Biosynthesis CL(i-12:0/a-13:0/i-15:0/i-13:0) (SMP0049614, PW050522)

Organism: Homo sapiens
Category: Disease

Summary
Cardiolipin (CL) is an important component of the inner mitochondrial membrane where it constitutes about 20% of the total lipid composition. It is essential for the optimal function of numerous enzymes that are involved in mitochondrial energy metabolism. (Wikipedia) Cardiolipin biosynthesis occurs mainly in the mitochondria, but there also exists an alternative synthesis route for CDP-diacylglycerol that takes place in the endoplasmic reticulum. This second route may supplement this pathway. All membrane-localized enzymes are coloured dark green in the image. First, dihydroxyacetone phosphate (or glycerone phosphate) from glycolysis is used by the cytosolic enzyme glycerol-3-phosphate dehydrogenase [NAD(+)] to synthesize sn-glycerol 3-phosphate. Second, the mitochondrial outer membrane enzyme glycerol-3-phosphate acyltransferase esterifies an acyl-group to the sn-1 position of sn-glycerol 3-phosphate to form 1-acyl-sn-glycerol 3-phosphate (lysophosphatidic acid or LPA). Third, the enzyme 1-acyl-sn-glycerol-3-phosphate acyltransferase converts LPA into phosphatidic acid (PA or 1,2-diacyl-sn-glycerol 3-phosphate) by esterifying an acyl-group to the sn-2 position of the glycerol backbone. PA is then transferred to the inner mitochondrial membrane to continue cardiolipin synthesis. Fourth, magnesium-dependent phosphatidate cytidylyltransferase catalyzes the conversion of PA into CDP-diacylglycerol. Fifth, CDP-diacylglycerol--glycerol-3-phosphate 3-phosphatidyltransferase synthesizes phosphatidylglycerophosphate (PGP). Sixth, phosphatidylglycerophosphatase and protein-tyrosine phosphatase dephosphorylates PGP to form phosphatidylglycerol (PG). Last, cardiolipin synthase catalyzes the synthesis of cardiolipin by transferring a phosphatidyl group from a second CDP-diacylglycerol to PG. It requires a divalent metal cation cofactor. Newly synthesized cardiolipins undergo remodeling, a process carried out by the enzyme tafazzin. A mutated tafazzin gene disrupts this post-synthetic remodeling and causes Barth syndrome (BTHS), an X-linked human disease (PMID: 16973164). BTHS patients seem to lack acyl specificity and consequently, many potential cardiolipin species can exist (PMID: 16226238).

Reactions and transport
1. NADH + Dihydroxyacetone phosphate + Hydrogen Ion => NAD + Glycerol 3-phosphate; enzyme: Glycerol-3-phosphate dehydrogenase [NAD(+)], cytoplasmic (GPD1)
2. Isododecanoyl-CoA + Glycerol 3-phosphate => Coenzyme A + LPA(i-12:0/0:0); enzyme: Glycerol-3-phosphate acyltransferase 1, mitochondrial (GPAM)
3. LPA(i-12:0/0:0) + Anteisotridecanoyl-CoA => Coenzyme A + PA(i-12:0/a-13:0); enzyme: 1-acyl-sn-glycerol-3-phosphate acyltransferase epsilon (AGPAT5)
4. Cytidine triphosphate + PA(i-12:0/a-13:0) => CDP-DG(i-12:0/a-13:0) + Pyrophosphate; enzyme: Phosphatidate cytidylyltransferase 2 (CDS2); EC 2.7.7.41
5. CDP-DG(i-12:0/a-13:0) + Glycerol 3-phosphate => Cytidine monophosphate + PGP(i-12:0/a-13:0); enzyme: CDP-diacylglycerol--glycerol-3-phosphate 3-phosphatidyltransferase, mitochondrial (PGS1); EC 2.7.8.5
6. Water + PGP(i-12:0/a-13:0) => PG(i-12:0/a-13:0) + Phosphate; enzyme: Phosphatidylglycerophosphatase and protein-tyrosine phosphatase 1 (PTPMT1)
7. CDP-DG(i-15:0/i-13:0) + PG(i-12:0/a-13:0) => Cytidine monophosphate + CL(i-12:0/a-13:0/i-15:0/i-13:0); enzyme: Cardiolipin synthase (CRLS1)

Linked pathways
Glycolysis via Dihydroxyacetone phosphate

Proteins
Phosphatidate cytidylyltransferase 2 (CDS2, O95674); Cardiolipin synthase (CRLS1, Q9UJA2); CDP-diacylglycerol--glycerol-3-phosphate 3-phosphatidyltransferase, mitochondrial (PGS1, Q32NB8); Glycerol-3-phosphate acyltransferase 1, mitochondrial (GPAM, Q9HCL2); Glycerol-3-phosphate dehydrogenase [NAD(+)], cytoplasmic (GPD1, P21695); Phosphatidylglycerophosphatase and protein-tyrosine phosphatase 1 (PTPMT1, Q8WUK0); 1-acyl-sn-glycerol-3-phosphate acyltransferase epsilon (AGPAT5, Q9NUQ2)

Metabolites
Anteisotridecanoyl-CoA; CDP-DG(i-12:0/a-13:0); CDP-DG(i-15:0/i-13:0); CL(i-12:0/a-13:0/i-15:0/i-13:0); Coenzyme A; Cytidine monophosphate; Cytidine triphosphate; Dihydroxyacetone phosphate; Glycerol 3-phosphate; Hydrogen Ion; Isododecanoyl-CoA; LPA(i-12:0/0:0); NAD; NADH; PA(i-12:0/a-13:0); PG(i-12:0/a-13:0); PGP(i-12:0/a-13:0); Phosphate; Pyrophosphate; Water

References
PMID 16678169, PMID 21173190, PMID 22409430, PMID 18238778, PMID 16460752, PMID 24549054, PMID 7772607, PMID 14702039, PMID 17974005